dopamine degradation in Stanieria cyanosphaera
Subsystem of Stanieria-Cyanosphaera (paromita98/RECONSTRUCTION-OF-GENOME-SCALE-METABOLIC-MODEL), a genome-scale metabolic model of Stanieria cyanosphaera. It holds 51 reactions and 1 gene.

1. 2,5-dioxopentanoate:NADP+ 5-oxidoreductase (rxn00196_c0), EC 1.2.1.26
   H2O + NADP + 2,5-Dioxopentanoate ⇌ 2 H+ + 2-Oxoglutarate + NADPH  (cytosol)
   Genes: NC_019748_1_2866264_2867790

2. Acetaldehyde:NAD+ oxidoreductase (rxn00506_c0), EC 1.2.1.3, 1.1.1.70
   H2O + NAD + Acetaldehyde → 2 H+ + NADH + Acetate  (cytosol)
   Genes: NC_019748_1_2866264_2867790

3. S-Adenosyl-L-methionine:catechol O-methyltransferase (rxn00596_c0), EC 2.1.1.6
   S-Adenosyl-L-methionine + Catechol ⇌ H+ + S-Adenosyl-homocysteine + Guaiacol  (cytosol)

4. S-Adenosyl-L-methionine:catechol O-methyltransferase (rxn01838_c0), EC 2.1.1.6
   S-Adenosyl-L-methionine + Arterenol ⇌ H+ + S-Adenosyl-homocysteine + L-Normetanephrine  (cytosol)

5. S-Adenosyl-L-methionine:catechol O-methyltransferase (rxn02088_c0), EC 2.1.1.6
   S-Adenosyl-L-methionine + L-Adrenaline ⇌ H+ + S-Adenosyl-homocysteine + L-Metanephrine  (cytosol)

6. S-Adenosyl-L-methionine:catechol O-methyltransferase (rxn02367_c0), EC 2.1.1.6
   S-Adenosyl-L-methionine + Homoprotocatechuate ⇌ H+ + S-Adenosyl-homocysteine + Homovanillate  (cytosol)

7. S-Adenosyl-L-methionine:catechol O-methyltransferase (rxn02994_c0), EC 2.1.1.6
   S-Adenosyl-L-methionine + Dopamine ⇌ H+ + S-Adenosyl-homocysteine + 3-Methoxytyramine  (cytosol)

8. S-adenosyl-L-methionine:2-Hydroxyestrone O-methyltransferase (rxn03258_c0), EC 2.1.1.6
   S-Adenosyl-L-methionine + 2-Hydroxyestrone ⇌ H+ + S-Adenosyl-homocysteine + 2-Methoxyestrone  (cytosol)

9. rxn03260 (rxn03260_c0), EC 2.1.1.6
   S-Adenosyl-L-methionine + 2-OH-Estradiol ⇌ H+ + S-Adenosyl-homocysteine + 2-Methoxyestradiol-17beta  (cytosol)

10. S-Adenosyl-L-methionine:catechol O-methyltransferase (rxn03334_c0), EC 2.1.1.6
   S-Adenosyl-L-methionine + 3,4-Dihydroxyphenylethyleneglycol ⇌ H+ + S-Adenosyl-homocysteine + 3-Methoxy-4-hydroxyphenylethyleneglycol  (cytosol)

11. S-Adenosyl-L-methionine:catechol O-methyltransferase (rxn03339_c0), EC 2.1.1.6
   S-Adenosyl-L-methionine + Dihydroxymandelic acid ⇌ H+ + S-Adenosyl-homocysteine + Vanillylmandelic acid  (cytosol)

12. 3-Methoxy-4-hydroxyphenylglycolaldehyde:NAD+ oxidoreductase (rxn03343_c0), EC 1.2.1.3, 1.1.1.70
   H2O + NAD + 3-Methoxy-4-hydroxyphenylglycolaldehyde ⇌ 2 H+ + NADH + Vanillylmandelic acid  (cytosol)
   Genes: NC_019748_1_2866264_2867790

13. 3-Methoxytyramine:oxygen oxidoreductase (deaminating) (copper-containing) (rxn03342_c0), EC 1.4.3.4, 1.4.3.9
   H2O + O2 + 3-Methoxytyramine → H2O2 + NH3 + 3-Methoxy-4-hydroxyphenylacetaldehyde  (cytosol)

14. L-Metanephrine:oxygen oxidoreductase (deaminating) (flavin-containing) (rxn03346_c0), EC 1.4.3.4, 1.4.3.9
   H2O + O2 + L-Metanephrine → H2O2 + Methanamine + 3-Methoxy-4-hydroxyphenylglycolaldehyde  (cytosol)

15. L-Normetanephrine:oxygen oxidoreductase (deaminating) (copper-containing) (rxn03345_c0), EC 1.4.3.4, 1.4.3.9
   H2O + O2 + L-Normetanephrine → H2O2 + NH3 + 3-Methoxy-4-hydroxyphenylglycolaldehyde  (cytosol)

16. 3-aminopropanal:NAD+ oxidoreductase (rxn00653_c0), EC 1.2.1.3, 1.1.1.70
   2 H+ + NADH + beta-Alanine ⇌ H2O + NAD + 3-Aminopropanal  (cytosol)
   Genes: NC_019748_1_2866264_2867790

17. D-Glyceraldehyde:NAD+ oxidoreductase (rxn01286_c0), EC 1.2.1.3, 1.1.1.70
   H2O + NAD + D-Glyceraldehyde → 2 H+ + NADH + Glycerate  (cytosol)
   Genes: NC_019748_1_2866264_2867790

18. 4-Aminobutyraldehyde:NAD+ oxidoreductase (rxn01459_c0), EC 1.2.1.3, 1.1.1.70
   H2O + NADP + 4-Aminobutanal → 2 H+ + NADPH + GABA  (cytosol)
   Genes: NC_019748_1_2866264_2867790

19. Tryptamine:oxygen oxidoreductase(deaminating)(flavin-containing) (rxn01564_c0), EC 1.4.3.4, 1.4.3.9
   H2O + O2 + Tryptamine → H2O2 + NH3 + Indoleacetaldehyde  (cytosol)

20. Indole-3-acetaldehyde:NAD+ oxidoreductase (rxn01937_c0), EC 1.2.1.3, 1.1.1.70
   H2O + NAD + Indoleacetaldehyde ⇌ 2 H+ + NADH + Indoleacetate  (cytosol)
   Genes: NC_019748_1_2866264_2867790

21. Tyramine:oxygen oxidoreductase(deaminating)(flavin-containing) (rxn01715_c0), EC 1.4.3.4, 1.4.3.9
   H2O + O2 + Tyramine → H2O2 + NH3 + 4-Hydroxyphenylacetaldehyde  (cytosol)

22. Aminoacetone:oxygen oxidoreductase(deaminating)(flavin-containing) (rxn01833_c0), EC 1.4.3.4, 1.4.3.9
   H2O + O2 + Aminoacetone → H2O2 + NH3 + 2-Oxopropanal  (cytosol)

23. 4-[(1R)-2-Amino-1-hydroxyethyl]-1,2-benzenediol:oxygen oxidoreductase(deaminating)(flavin-containing) (rxn01836_c0), EC 1.4.3.4, 1.4.3.9
   H2O + O2 + Arterenol → H2O2 + NH3 + 3,4-Dihydroxymandelaldehyde  (cytosol)

24. 3,4-Dihydroxymandelaldehyde:NAD+ oxidoreductase (rxn03335_c0), EC 1.2.1.3, 1.1.1.70
   H2O + NAD + 3,4-Dihydroxymandelaldehyde ⇌ 2 H+ + NADH + Dihydroxymandelic acid  (cytosol)
   Genes: NC_019748_1_2866264_2867790

25. 4-aminobutanal:NAD+ 1-oxidoreductase (rxn01851_c0), EC 1.2.1.3, 1.1.1.70
   H2O + NAD + 4-Aminobutanal → 2 H+ + NADH + GABA  (cytosol)
   Genes: NC_019748_1_2866264_2867790

26. Phenethylamine:oxygen oxidoreductase (deaminating) (rxn01903_c0), EC 1.4.3.4, 1.4.3.9
   H2O + O2 + Phenethylamine → H2O2 + NH3 + alpha-Tolualdehyde  (cytosol)

27. 5-Hydroxytryptamine:oxygen oxidoreductase(deaminating)(flavin-containing) (rxn02081_c0), EC 1.4.3.4, 1.4.3.9
   H2O + O2 + Serotonin → H2O2 + NH3 + 5-Hydroxyindoleacetaldehyde  (cytosol)

28. 5-Hydroxyindoleacetaldehyde:NAD+ oxidoreductase (rxn03354_c0), EC 1.2.1.3, 1.1.1.70
   H2O + NAD + 5-Hydroxyindoleacetaldehyde ⇌ 2 H+ + NADH + 5-Hydroxyindoleacetate  (cytosol)
   Genes: NC_019748_1_2866264_2867790

29. 4-[(1R)-1-Hydroxy-2-(methylamino)ethyl]-1,2-benzenediol:oxygen oxidoreductase(deaminating)(flavin-containing) (rxn02087_c0), EC 1.4.3.4, 1.4.3.9
   H2O + O2 + L-Adrenaline → H2O2 + 3,4-Dihydroxymandelaldehyde + Methanamine  (cytosol)

30. 2-Propyn-1-al:NAD+ oxidoreductase (rxn02106_c0), EC 1.2.1.3, 1.1.1.70
   H2O + NAD + 2-Propyn-1-al ⇌ 2 H+ + NADH + Propynoate  (cytosol)
   Genes: NC_019748_1_2866264_2867790

31. D-Glucuronolactone:NAD+ oxidoreductase (rxn02122_c0), EC 1.2.1.3, 1.1.1.70
   2 H2O + NAD + Glucurone → 3 H+ + NADH + D-Glucarate  (cytosol)
   Genes: NC_019748_1_2866264_2867790

32. 4-Trimethylammoniobutanal:NAD+ 1-oxidoreductase (rxn02350_c0), EC 1.2.1.47
   H2O + NAD + 4-Trimethylammoniobutanal ⇌ 2 H+ + NADH + gamma-butyrobetaine  (cytosol)
   Genes: NC_019748_1_2866264_2867790

33. (S)-Methylmalonate semialdehyde:NAD+ oxidoreductase (rxn02729_c0), EC 1.2.1.3, 1.1.1.70
   H2O + NAD + 3-Oxo-2-methylpropanoate ⇌ 2 H+ + NADH + Methylmalonate  (cytosol)
   Genes: NC_019748_1_2866264_2867790

34. N-Acetylputrescine:oxygen oxidoreductase(deaminating)(flavin-containing) (rxn02826_c0), EC 1.4.3.4, 1.4.3.9
   H2O + O2 + N-Acetylputrescine → H2O2 + NH3 + N4-Acetylaminobutanal  (cytosol)

35. N4-Acetylaminobutanal:NAD+ oxidoreductase (rxn03423_c0), EC 1.2.1.3, 1.1.1.70
   H2O + NAD + N4-Acetylaminobutanal ⇌ 2 H+ + NADH + 4-Acetamidobutanoate  (cytosol)
   Genes: NC_019748_1_2866264_2867790

36. Imidazole acetaldehyde:NAD+ oxidoreductase (rxn02853_c0), EC 1.2.1.3, 1.1.1.70
   H2O + NAD + Imidazole acetaldehyde ⇌ 2 H+ + NADH + 4-Imidazoleacetate  (cytosol)
   Genes: NC_019748_1_2866264_2867790

37. 4-(2-Aminoethyl)-1,2-benzenediol:oxygen oxidoreductase(deaminating)(flavin-containing) (rxn02993_c0), EC 1.4.3.4, 1.4.3.9
   H2O + O2 + Dopamine → H2O2 + NH3 + Protocatechuatealdehyde  (cytosol)

38. 3,4-Dihydroxyphenylacetaldehyde:NAD+ oxidoreductase (rxn02364_c0), EC 1.2.1.3, 1.1.1.70
   H2O + NAD + Protocatechuatealdehyde ⇌ 2 H+ + NADH + Homoprotocatechuate  (cytosol)
   Genes: NC_019748_1_2866264_2867790

39. 3alpha,7alpha-Dihydroxy-5beta-cholestan-26-al:NAD+ oxidoreductase (rxn03106_c0), EC 1.2.1.3, 1.1.1.70
   H2O + NAD + 3alpha,7alpha-Dihydroxy-5beta-cholestan-26-al ⇌ 2 H+ + NADH + 3alpha,7alpha-Dihydroxy-5beta-cholestanate  (cytosol)
   Genes: NC_019748_1_2866264_2867790

40. N-Methylhistamine:oxygen oxidoreductase (deaminating) (copper-containing) (rxn03195_c0), EC 1.4.3.4, 1.4.3.9
   H2O + O2 + 3-Methylhistamine → H2O2 + NH3 + Methylimidazoleacetaldehyde  (cytosol)

41. 3-Hydroxykynurenamine:oxygen oxidoreductase(deaminating)(flavin-containing) (rxn03358_c0), EC 1.4.3.4, 1.4.3.9
   O2 + 3-Hydroxykynurenamine → H2O2 + NH3 + Quinoline-4,8-diol  (cytosol)

42. 5-Hydroxykynurenamine:oxygen oxidoreductase(deaminating)(flavin-containing) (rxn03359_c0), EC 1.4.3.4, 1.4.3.9
   O2 + 5-Hydroxykynurenamine → H2O2 + NH3 + Quinoline-4,6-diol  (cytosol)

43. Chloroacetaldehyde:NAD+ oxidoreductase (rxn03598_c0), EC 1.2.1.3, 1.1.1.70
   H2O + NAD + 2-Chloroethanal ⇌ 2 H+ + NADH + Chloroacetic acid  (cytosol)
   Genes: NC_019748_1_2866264_2867790

44. Aldehyde:NAD+ oxidoreductase (rxn04234_c0), EC 1.2.1.3, 1.1.1.70
   H2O + NAD + Perillaldehyde ⇌ 2 H+ + NADH + Perillic acid  (cytosol)
   Genes: NC_019748_1_2866264_2867790

45. 3'-Phosphoadenylylsulfate:phenol sulfotransferase (rxn05946_c0), EC 2.8.2.1
   3-phosphoadenylylsulfate + Phenol → H+ + Adenosine 3-5-bisphosphate + Arylsulfate  (cytosol)

46. 1-octanal dehydrogenase (NAD+) (rxn09975_c0), EC 1.2.1.3, 1.1.1.70
   H2O + NAD + octanal ⇌ 2 H+ + NADH + octanoate  (cytosol)
   Genes: NC_019748_1_2866264_2867790

47. fatty aldehyde dehydrogenase (rxn19124_c0), EC 1.2.1.3, 1.1.1.70
   H2O + NAD + 1-Octanal ⇌ 2 H+ + NADH + octanoate  (cytosol)
   Genes: NC_019748_1_2866264_2867790

48. didemethylcitalopram:oxygen oxidoreductase(deaminating)(flavin-containing) (rxn11875_c0), EC 1.4.3.4, 1.4.3.9
   H2O + O2 + Didemethylcitalopram → H2O2 + NH3 + Citalopram aldehyde  (cytosol)

49. Citalopram:oxygen oxidoreductase(deaminating)(flavin-containing) (rxn12038_c0), EC 1.4.3.4, 1.4.3.9
   H2O + O2 + Citalopram → H2O2 + Citalopram aldehyde + (CH3)2NH  (cytosol)

50. Demethylcitalopram:oxygen oxidoreductase(deaminating)(flavin-containing) (rxn12039_c0), EC 1.4.3.4, 1.4.3.9
   H2O + O2 + Demethylcitalopram → H2O2 + Methanamine + Citalopram aldehyde  (cytosol)

51. 3-Butyn-1-al:NAD+ oxidoreductase (rxn33160_c0), EC 1.2.1.3, 1.1.1.70
   H2O + NAD + 3-Butyn-1-al ⇌ 2 H+ + NADH + 3-Butynoate  (cytosol)
   Genes: NC_019748_1_2866264_2867790